Thiamine metabolism in Clostridioides difficile 630
Subsystem of Clostridium difficile 630 (csbl/Jenior_CdifficileGENRE_2021), a genome-scale metabolic model of Clostridioides difficile 630. It holds 9 reactions and 6 genes.
The model file names no subsystems; reactions are grouped by the subsystem or pathway that their identifiers have in BiGG, VMH, KEGG or MetaCyc, so a group may be only a fragment of its pathway.

1. 1-Deoxy-D-xylulose-5-phosphate pyruvate-lyase (carboxylating) (rxn03909_c), EC 2.2.1.7
   Pyruvate + H+ + Glyceraldehyde3-phosphate → CO2 + 1-deoxy-D-xylulose5-phosphate  (cytosol)
   Genes: 272563.8.peg.1266

2. 2-methyl-4-amino-5-hydroxymethylpyrimidine-diphosphate:4-methyl-5-(2-phosphoethyl)-thiazole 2-methyl-4-aminopyridine-5-methenyltransferase (rxn02305_c), EC 2.5.1.3
   4-Methyl-5--2-phosphoethyl-thiazole + 4-Amino-2-methyl-5-diphosphomethylpyrimidine ⇌ PPi + Thiamine phosphate  (cytosol)
   Genes: 272563.8.peg.1678

3. thiamin monophosphate phosphohydrolase (rxn01539_c), EC 3.1.3.-, 3.1.3.100, 3.1.3.2
   H2O + Thiamine phosphate → Phosphate + Thiamin  (cytosol)

4. ATP:thiamine diphosphotransferase (rxn00440_c), EC 2.7.6.2
   ATP + Thiamin → AMP + TPP + H+  (cytosol)
   Genes: 272563.8.peg.2698

5. Thiamin hydrolase (rxn01537_c), EC 3.5.99.2
   H2O + Thiamin → H+ + Toxopyrimidine + 4-Methyl-5--2-hydroxyethyl-thiazole  (cytosol)
   Genes: 272563.8.peg.1062

6. ATP:4-amino-5-hydroxymethyl-2-methylpyrimidine 5-phosphotransferase (rxn02484_c), EC 2.7.1.49
   ATP + Toxopyrimidine → ADP + H+ + 4-Amino-5-phosphomethyl-2-methylpyrimidine  (cytosol)
   Genes: 272563.8.peg.1676

7. ATP:4-amino-2-methyl-5-phosphomethylpyrimidine phosphotransferase (rxn03108_c), EC 2.7.4.7
   ATP + H+ + 4-Amino-5-phosphomethyl-2-methylpyrimidine → ADP + 4-Amino-2-methyl-5-diphosphomethylpyrimidine  (cytosol)
   Genes: 272563.8.peg.1676

8. ATP:4-methyl-5-(2-hydroxyethyl)-thiazole 2-phosphotransferase (rxn03075_c), EC 2.7.1.50
   ATP + 4-Methyl-5--2-hydroxyethyl-thiazole → ADP + H+ + 4-Methyl-5--2-phosphoethyl-thiazole  (cytosol)
   Genes: 272563.8.peg.1677

9. ATP:thiamine phosphotransferase (rxn01538_c), EC 2.7.1.89
   ATP + Thiamin → ADP + H+ + Thiamine phosphate  (cytosol)

Genes: 272563.8.peg.1678, 272563.8.peg.1676, 272563.8.peg.2698, 272563.8.peg.1062, 272563.8.peg.1266, 272563.8.peg.1677